AGORA2 Escherichia coli MS 124 1: Histidine metabolism
Organism: Escherichia coli MS 124 1
16 reactions and 18 genes.

1. ATP phosphoribosyltransferase, EC 2.4.2.17
   ATP + 5-Phospho-alpha-D-ribose 1-diphosphate → Diphosphate + 1-(5-Phosphoribosyl)-ATP  (cytosol)
   Genes: 679205.4.4913_1.peg

2. phosphoribosyl-ATP pyrophosphatase, EC 3.6.1.31
   Water + 1-(5-Phosphoribosyl)-ATP → proton + Diphosphate + 1-(5-Phosphoribosyl)-AMP  (cytosol)
   Genes: 679205.4.4920_5_4.peg

3. phosphoribosyl-AMP cyclohydrolase, EC 3.5.4.19
   Water + 1-(5-Phosphoribosyl)-AMP → 1-(5-Phosphoribosyl)-5-[(5-phosphoribosylamino)methylideneamino]imidazole-4-carboxamide  (cytosol)
   Genes: 679205.4.4920_5_4.peg

4. 1-(5-phosphoribosyl)-5-[(5-phosphoribosylamino)methylideneamino)imidazole-4-carboxamide isomerase, EC 5.3.1.16
   1-(5-Phosphoribosyl)-5-[(5-phosphoribosylamino)methylideneamino]imidazole-4-carboxamide ⇌ 5-[(5-phospho-1-deoxyribulos-1-ylamino)methylideneamino]-1-(5-phosphoribosyl)imidazole-4-carboxamide  (cytosol)
   Genes: 679205.4.4918_6.peg

5. Imidazole-glycerol-3-phosphate synthase, EC 2.4.2.-
   L-glutamine + 5-[(5-phospho-1-deoxyribulos-1-ylamino)methylideneamino]-1-(5-phosphoribosyl)imidazole-4-carboxamide → 5-Amino-1-(5-Phospho-D-ribosyl)imidazole-4-carboxamide + D-erythro-1-(Imidazol-4-yl)glycerol 3-phosphate + L-glutamate + proton  (cytosol)
   Genes: 679205.4.4917_7.peg

6. imidazoleglycerol-phosphate dehydratase, EC 4.2.1.19
   D-erythro-1-(Imidazol-4-yl)glycerol 3-phosphate → Water + 3-(Imidazol-4-yl)-2-oxopropyl phosphate  (cytosol)
   Genes: 679205.4.4916_11_8.peg

7. Histidinol-phosphate aminotransferase (EC 2.6.1.9)
   2-Oxoglutarate + L-Histidinol phosphate ⇌ L-glutamate + 3-(Imidazol-4-yl)-2-oxopropyl phosphate  (cytosol)
   Genes: 679205.4.4915_9.peg

8. formimidoylglutamase, EC 3.5.3.8
   N-Formimidoyl-L-glutamate + Water + proton → Formamide + L-glutamate  (cytosol)
   Genes: HMPREF9347_RS22075

9. histidinol-phosphatase, EC 3.1.3.15
   Water + L-Histidinol phosphate → L-Histidinol + hydrogenphosphate  (cytosol)
   Genes: 679205.4.4916_11_8.peg

10. histidinol dehydrogenase, EC 1.1.1.23
   Water + L-Histidinol + 2 Nicotinamide adenine dinucleotide → 3 proton + L-histidine + 2 Nicotinamide adenine dinucleotide - reduced  (cytosol)
   Genes: 679205.4.4914_15.peg

11. Histidine Decarboxylase, EC 4.1.1.22, 4.1.1.28
   proton + L-histidine → Carbon dioxide + Histamine  (cytosol)
   Genes: WP_001005579.1 or HMPREF9347_RS04075

12. L-histidinol:NAD+ oxidoreductase
   L-Histidinol + Nicotinamide adenine dinucleotide ⇌ proton + L-Histidinal + Nicotinamide adenine dinucleotide - reduced  (cytosol)
   Genes: (HMPREF9347_RS03780 or WP_001446927.1) or (WP_001446927.1 or HMPREF9347_RS03780)

13. L-histidinal:NAD+ oxidoreductase
   Water + L-Histidinal + Nicotinamide adenine dinucleotide → 2 proton + L-histidine + Nicotinamide adenine dinucleotide - reduced  (cytosol)
   Genes: (WP_001446927.1 or HMPREF9347_RS03780) or (WP_001446927.1 or HMPREF9347_RS03780)

14. Imidazole Acetaldeyde Dehydrogenase, EC 1.2.1.3
   Water + imidazole-4-acetaldehyde + Nicotinamide adenine dinucleotide → 2 proton + imidazol-4-ylacetate + Nicotinamide adenine dinucleotide - reduced  (cytosol)
   Genes: WP_000115944.1 or WP_001323994.1 or WP_000183978.1 or WP_001075711.1

15. iad[c] amidohydrolase, EC 3.5.1.4
   Water + Indole-3-acetamide → indole-3-acetate + Ammonium  (cytosol)
   Genes: HMPREF9347_RS22715

16. N-Formyl-L-aspartate amidohydrolase
   Water + N-Formyl-L-aspartate ⇌ L-aspartate + Formate  (cytosol)
   Genes: HMPREF9347_RS14470

Genes: 679205.4.4913_1.peg, HMPREF9347_RS22075, WP_001005579.1, HMPREF9347_RS04075, 679205.4.4914_15.peg, HMPREF9347_RS03780, WP_001446927.1, 679205.4.4916_11_8.peg, 679205.4.4915_9.peg, 679205.4.4917_7.peg, WP_000115944.1, WP_001323994.1, WP_000183978.1, WP_001075711.1, HMPREF9347_RS22715, HMPREF9347_RS14470, 679205.4.4920_5_4.peg, 679205.4.4918_6.peg